One subsystem of AGORA2 Escherichia coli O103H2 str 12009, a genome-scale metabolic model of Escherichia coli O103H2 str 12009, version 2.01: 8 reactions and 17 genes.

1. Aminobutyraldehyde Dehydrogenase, EC 1.2.1.-, 1.2.1.19, 1.2.1.3
   4-Aminobutanal + Water + Nicotinamide adenine dinucleotide -> 4-Aminobutanoate + 2 proton + Nicotinamide adenine dinucleotide - reduced  (cytosol)
   Genes: (WP_000183978.1 or WP_000115948.1 or WP_001075711.1) or ECO103_RS08265 or (WP_001289165.1 or ECO103_RS21930 or WP_000799956.1) or ECO103_RS08120

2. 4-Aminobutyraldehyde:nad[c]+ oxidoreductase, EC 1.2.1.3
   4-Aminobutanal + Water + Nicotinamide adenine dinucleotide phosphate <-> 4-Aminobutanoate + 2 proton + Nicotinamide adenine dinucleotide phosphate - reduced  (cytosol)
   Genes: WP_000115948.1 or WP_001075711.1 or WP_000183978.1

3. Aspartate 1-Decarboxylase, EC 4.1.1.11, 4.1.1.15
   L-aspartate + proton -> beta-alanine + Carbon dioxide  (cytosol)
   Genes: 585395.4.131.peg

4. beta-Alanyl-N(pai)-methyl-L-histidine hydrolase
   Anserine + Water <-> 3-Methylhistidine + beta-alanine  (cytosol)
   Genes: WP_000444561.1

5. N-(D-1-carboxyethyl)-beta-alanine:NAD+ oxidoreductase(beta-alanine-forming)
   beta-Alanopine + Water + Nicotinamide adenine dinucleotide <-> beta-alanine + proton + Nicotinamide adenine dinucleotide - reduced + Pyruvate  (cytosol)
   Genes: ECO103_RS00260 or WP_000624375.1

6. N-Acetyl-beta-alanine amidohydrolase
   Water + N-Acetyl-beta-alanine <-> Acetate + beta-alanine  (cytosol)
   Genes: WP_000271153.1 or WP_024199616.1 or ECO103_RS03540

7. beta-Alanyl-CoA cmmonia-lyase
   beta-Alanyl-CoA <-> proton + Ammonium + acryloyl-CoA(4-)  (cytosol)
   Genes: ECO103_RS24965 or WP_001230081.1

8. Beta-Aminopropion Aldehyde:NAD+ Oxidoreductase
   beta-Aminopropion aldehyde + Water + Nicotinamide adenine dinucleotide -> beta-alanine + 2 proton + Nicotinamide adenine dinucleotide - reduced  (cytosol)
   Genes: (WP_000183978.1 or WP_001075711.1 or WP_000115948.1) or ECO103_RS08120

Subsystem: Beta-alanine metabolism